One subsystem of Ehrlichia ruminantium str. Gardel (ModelSEED/ProjectNotebooks), a genome-scale metabolic model of Ehrlichia ruminantium str. Gardel: 9 reactions and 8 genes.
The model file names no subsystems; reactions are grouped by the subsystem or pathway that their identifiers have in BiGG, VMH, KEGG or MetaCyc, so a group may be only a fragment of its pathway.

reaction | equation | compartment | EC | gene rule | PMID
L-Glutamate:tRNA(Glu) ligase (AMP-forming) | tRNA-Glu + ATP + L-Glutamate + H+ => L-Glutamyl-tRNA-Glu + PPi + AMP | cytosol | 6.1.1.17, 6.1.1.24 | peg_835 | -
5-Aminolevulinate hydro-lyase(adding 5-aminolevulinate and | 2 5-Aminolevulinate => H+ + 2 H2O + Porphobilinogen | cytosol | 4.2.1.24 | peg_350 | -
Porphobilinogen ammonia-lyase (polymerizing) | H2O + 4 Porphobilinogen => Hydroxymethylbilane + 4 NH3 | cytosol | 2.5.1.61, 4.3.1.8 | peg_632 | -
Hydroxymethylbilane hydro-lyase(cyclizing) | Hydroxymethylbilane <=> UroporphyrinogenIII + H2O | cytosol | 4.2.1.75 | peg_257 | -
Uroporphyrinogen-III carboxy-lyase | UroporphyrinogenIII + 4 H+ <=> 4 CO2 + CoproporphyrinogenIII | cytosol | 4.1.1.37 | peg_87 | -
Coproporphyrinogen:oxygen oxidoreductase(decarboxylating) | 2 H+ + CoproporphyrinogenIII + O2 <=> ProtoporphyrinogenIX + 2 CO2 + 2 H2O | cytosol | 1.3.3.3 | peg_803 | -
Protoporphyrin ferro-lyase | Protoporphyrin + Fe2+ <=> Heme + 2 H+ | cytosol | 4.99.1.1 | peg_492 | -
Heme O synthase | Heme + Farnesyldiphosphate + H2O <=> hemeO + PPi | cytosol | 2.5.1.- | peg_865 | -
Uroporphyrinogen I carboxy-lyase | UroporphyrinogenI + 4 H+ <=> CoproporphyrinogenI + 4 CO2 | cytosol | 4.1.1.37 | peg_87 | -

Subsystem: Porphyrin and chlorophyll metabolism